190146.13 (emmamglass/ProbioticsAndWomensHealth): Tryptophan metabolism
Organism: Actinotignum urinale
6 reactions and 5 genes.
The model file names no subsystems; reactions are grouped by the subsystem or pathway that their identifiers have in BiGG, VMH, KEGG or MetaCyc, so a group may be only a fragment of its pathway.
The model names genes by KEGG entries, such as lagg:B0E33_10030. These are probably homologs, not this organism's own genes.

- Indole-3-acetamide + H2O → Indoleacetate + NH3 in the cytosol. Indole Acetamide Hydrolase (EC 3.5.1.4), encoded by lagg:B0E33_10030 or vei:Veis_0353 or asg:FB03_07940.
- 2 3-Hydroxyanthranilate + 4 O2 → 2 O2- + Cinnavalininate + 2 H2O2 + 2 H+ in the cytosol. Hydorogen-peroxide:hydrogen-peroxide oxidoreductase (EC 1.11.1.21, 1.11.1.6), encoded by rsa:RSal33209_0845.
- o-Aminomuconate + H2O → 4-Oxalocrotonate + NH3 in the cytosol. 2-Aminomuconate Aminohydrolase (EC 3.5.99.5), encoded by sufl:FIL70_14010.
- O2 + L-Tryptophan → N-Formylkynurenine in the cytosol. L-tryptophan:oxygen 2,3-oxidoreductase (decyclizing) (EC 1.13.11.11, 1.13.11.52), no gene assigned.
- N-Formylkynurenine + H2O ⇌ L-Kynurenine + Formate + H+ in the cytosol. N-Formyl-L-kynurenine amidohydrolase (EC 3.5.1.9), no gene assigned.
- L-Kynurenine + H2O → L-Alanine + H+ + Anthranilate in the cytosol. L-Kynurenine hydrolase (EC 3.7.1.3), no gene assigned.